A KEGG organism pathway
Organism: Lactococcus garvieae ATCC 49156 (Prokaryotes > Bacteria > Bacilli > Lactococcus)
Derived from the reference map by orthology, which does not show that the pathway is active here.

[Reactions]
- Acetyl-CoA => Acetoacetyl-CoA. 2 Acetyl-CoA <=> CoA + Acetoacetyl-CoA (R00238, EC 2.3.1.9). Catalysed by acetyl-CoA C-acetyltransferase: LCGT_1221.
- Glycine => L-Serine. 5,10-Methylenetetrahydrofolate + Glycine + H2O <=> Tetrahydrofolate + L-Serine (R00945, EC 2.1.2.1). Catalysed by glycine hydroxymethyltransferase: LCGT_1527.
- Glycine => Ammonia. Glycine + Tetrahydrofolate + NAD+ <=> 5,10-Methylenetetrahydrofolate + Ammonia + CO2 + NADH + H+ (R01221, EC 1.4.1.27). Catalysed by dihydrolipoyl dehydrogenase: LCGT_0029.
- L-Glutamate => L-Glutamine. ATP + L-Glutamate + Ammonia <=> ADP + Orthophosphate + L-Glutamine (R00253, EC 6.3.1.2). Catalysed by glutamine synthetase: LCGT_1889.
- D-Glycerate => 2-Phospho-D-glycerate. D-Glycerate + ATP <=> 2-Phospho-D-glycerate + ADP (R08572, EC 2.7.1.165). Catalysed by glycerate 2-kinase: LCGT_0575.
- 4-Hydroxy-2-oxoglutarate <=> Pyruvate + Glyoxylate (R00470, EC 4.1.3.42). Catalysed by 2-dehydro-3-deoxyphosphogluconate aldolase / (4S)-4-hydroxy-2-oxoglutarate aldolase: LCGT_0610.

The pathway described above: Glyoxylate and dicarboxylate metabolism - Lactococcus garvieae ATCC 49156
KEGG pathway lgr00630
Class: Metabolism > Carbohydrate metabolism
